Oxidative phosphorylation in Saccharomyces cerevisiae S288C
Subsystem of Model Exported from COBRA Toolbox (hongzhonglu/yeast_GEM_multi_omics_analysis), a genome-scale metabolic model of Saccharomyces cerevisiae S288C. It holds 12 reactions and 55 genes.

reaction | equation | compartment | EC | gene rule | PMID
ATP synthase | ADP + 3 H+ + phosphate → ATP + 2 H+ + H2O | cytoplasm | - | ATP8 and ATP6 and OLI1 and ATP1 and ATP3 and ATP16 and ATP5 and ATP17 and ATP2 and ATP7 and ATP14 and ATP18 and ATP4 and ATP15 and TIM11 and ATP20 and ATP19 | -
inorganic diphosphatase | diphosphate + H2O → H+ + 2 phosphate | cytoplasm | - | IPP1 | -
inorganic diphosphatase | diphosphate + H2O → H+ + 2 phosphate | cytoplasm | - | PPA2 | -
NADH dehydrogenase, cytosolic/mitochondrial | H+ + NADH + ubiquinone-6 → NAD + ubiquinol-6 | cytoplasm | - | NDE2 or NDE1 | -
NADH:ubiquinone oxidoreductase | H+ + NADH + ubiquinone-6 → NAD + ubiquinol-6 | cytoplasm | - | NDI1 | -
polyphosphate polymerase, c | 2 ATP + H2O → 2 ADP + H+ + polyphosphate | cytoplasm | - | VTC4 | -
polyphosphate phosphohydrolase, v | H2O + polyphosphate ⇌ H+ + 2 phosphate | cytoplasm | - | PPX1 or PPN1 | -
polyphosphate phosphohydrolase, m | H2O + polyphosphate ⇌ H+ + 2 phosphate | cytoplasm | - | PPX1 or PPN1 | -
polyphosphate phosphohydrolase, n | H2O + polyphosphate ⇌ H+ + 2 phosphate | cytoplasm | - | PPX1 or PPN1 | -
ferrocytochrome-c:oxygen oxidoreductase | ferrocytochrome c + 1.266 H+ + 0.25 oxygen → ferricytochrome c + 0.633 H+ + 0.5 H2O | cytoplasm | - | (COX1 and COX2 and COX3 and COX9 and CYC7 and COX4 and COX13 and COX6 and COX5B and COX12 and COX8 and COX7) or (COX1 and COX2 and COX3 and COX9 and CYC7 and COX4 and COX13 and COX6 and COX12 and COX8 and COX7 and COX5A) or (COX1 and COX2 and COX3 and COX9 and COX4 and COX13 and COX6 and COX5B and CYC1 and COX12 and COX8 and COX7) or (COX1 and COX2 and COX3 and COX9 and COX4 and COX13 and COX6 and CYC1 and COX12 and COX8 and COX7 and COX5A) or (COX1 and COX2 and COX3 and COX9 and COX23 and COX20 and COX18 and COX16 and COX11 and COX19) | -
ubiquinol:ferricytochrome c reductase | 2 ferricytochrome c + 1.266 H+ + ubiquinol-6 → 2 ferrocytochrome c + 2.532 H+ + ubiquinone-6 | cytoplasm | - | (COB and COR1 and QCR7 and RIP1 and CYC7 and QCR6 and QCR9 and QCR10 and QCR8 and CYT1 and QCR2) or (COB and COR1 and QCR7 and RIP1 and QCR6 and QCR9 and QCR10 and QCR8 and CYC1 and CYT1 and QCR2) | -
thiosulfate:ferricytochrome-c oxidoreductase | 2 ferricytochrome c + 2 thiosulfate ⇌ 2 ferrocytochrome c + tetrathionate | cytoplasm | - | - | -